One subsystem of Gut microbiome atlas model msp_0677c, a genome-scale metabolic model of Slackia exigua (metagenomic species pangenome msp_0677c): 8 reactions.
The model file names no subsystems; reactions are grouped by the subsystem or pathway that their identifiers have in BiGG, VMH, KEGG or MetaCyc, so a group may be only a fragment of its pathway.

1. L-Tyrosine:2-oxoglutarate aminotransferase, EC 2.6.1.1, 2.6.1.1, 2.6.1.9, 2.6.1.5, 2.6.1.57, 2.6.1.9
   2-Oxoglutarate + L-Tyrosine <=> L-Glutamate + p-hydroxyphenylpyruvate  (cytosol)

2. O-Succinylbenzoate:CoA ligase (AMP-forming), EC 6.2.1.26
   ATP + CoA + H+ + Succinylbenzoate => PPi + AMP + Succinylbenzoyl-CoA  (cytosol)

3. rxn03397, EC 2.1.1.-
   S-Adenosyl-L-methionine + 2-Octaprenyl-6-methoxy-1,4-benzoquinone => S-Adenosyl-homocysteine + H+ + 2-Octaprenyl-3-methyl-6-methoxy-1,4-benzoquinone  (cytosol)

4. rxn05023, EC 3.1.2.-
   H2O + 1,4-Dihydroxy-2-naphthoyl-CoA => CoA + H+ + 1-4-Dihydroxy-2-naphthoate  (cytosol)

5. rxn04673, EC 2.5.1.-
   1-4-Dihydroxy-2-naphthoate + Phytyl diphosphate => CO2 + PPi + H+ + Demethylphylloquinone  (cytosol)

6. rxn04674, EC 2.1.1.-
   S-Adenosyl-L-methionine + Demethylphylloquinone => S-Adenosyl-homocysteine + H+ + Vitamin K1  (cytosol)

7. s-adenosylmethione:2-demethylmenaquinol methyltransferase, EC 2.1.1.-
   S-Adenosyl-L-methionine + H+ + 2dmmq7 => S-Adenosyl-homocysteine + mql7  (cytosol)

8. rxn07332, EC 2.1.1.-, 2.1.1.295
   S-Adenosyl-L-methionine + 2-Methyl-6-phytylquinol => S-Adenosyl-homocysteine + H+ + 2,3-Dimethyl-5-phytylquinol  (cytosol)

Subsystem: Ubiquinone and other terpenoid-quinone biosynthesis